Arginine and proline metabolism in an organism or community that the file does not name
Subsystem of Lucifera_butyrica_MS2 (morganerobert/Lucifera-Butyrica-GEM), a genome-scale metabolic model of an organism or community that the file does not name. It holds 5 reactions and 2 genes.
The model file names no subsystems; reactions are grouped by the subsystem or pathway that their identifiers have in BiGG, VMH, KEGG or MetaCyc, so a group may be only a fragment of its pathway.

1. L-glutamate 5-semialdehyde dehydratase (spontaneous) (rxn02374_c0)
   L-Glutamate5-semialdehyde → H2O + H+ + 1-Pyrroline-5-carboxylate  (cytosol)

2. L-Proline:NADP+ 5-oxidoreductase (rxn00931_c0), EC 1.5.1.2
   NADPH + 2 H+ + 1-Pyrroline-5-carboxylate → NADP + L-Proline  (cytosol)
   Genes: LUCIF_RS23820

3. rxn05129 (rxn05129_c0)
   Phosphocreatine → Phosphate + Creatinine  (cytosol)

4. L-Arginine amidinohydrolase (rxn00394_c0), EC 3.5.3.1
   H2O + L-Arginine → Urea + Ornithine  (cytosol)
   Genes: LUCIF_RS02650

5. L-ornithine carboxy-lyase (putrescine-forming) (rxn00470_c0), EC 4.1.1.17
   Ornithine + H+ → CO2 + Putrescine  (cytosol)